Tryptophan metabolism in Burkholderia cenocepacia PC184
Subsystem of AGORA2 Burkholderia cenocepacia PC184, a genome-scale metabolic model of Burkholderia cenocepacia PC184, version 2.01. It holds 22 reactions and 53 genes.

1. 5-Hydroxy-L-Tryptophan Decarboxy-Lyase, EC 4.1.1.28
   5-hydroxy-L-tryptophan + proton => Carbon dioxide + Serotonin  (cytosol)
   Genes: BCPG_RS12390 or WP_006478119.1

2. 5-Hydroxyindoleacetaldehyde:Oxygen Oxidoreductase, EC 1.2.3.1
   (5-hydroxyindol-3-yl)acetaldehyde + Water + O2 => 5-Hydroxyindoleacetate + Hydrogen peroxide + proton  (cytosol)
   Genes: WP_006480867.1 or WP_034174790.1

3. 5-Hydroxykynurenamine Decarboxy-Lyase, EC 4.1.1.28
   5-hydroxykynurenine + proton => 5-Hydroxykynurenamine + Carbon dioxide  (cytosol)
   Genes: WP_006478119.1 or BCPG_RS12390

4. Acetyl Coenzyme A C-Acetyltransferase, EC 2.3.1.9
   2 Acetyl-CoA <=> Acetoacetyl-CoA + Coenzyme A  (cytosol)
   Genes: (BCPG_RS15085 or BCPG_RS10730 or WP_006481441.1 or BCPG_RS31210 or BCPG_RS30830 or BCPG_RS15665 or BCPG_RS10980) or (WP_006477849.1 or BCPG_RS30830 or BCPG_RS15665 or WP_006478699.1 or BCPG_RS10730 or WP_006481503.1 or WP_034174666.1 or BCPG_RS25240 or BCPG_RS20695 or BCPG_RS31210 or BCPG_RS10980 or WP_006477032.1 or WP_006478594.1 or WP_034174139.1 or WP_006480432.1)

5. anthranilate synthase, EC 4.1.3.27
   chorismate + L-glutamine => anthranilate + L-glutamate + proton + Pyruvate  (cytosol)
   Genes: (BCPG_RS06430 and BCPG_RS06425) or (BCPG_RS24595 or WP_006480320.1)

6. anthranilate phosphoribosyltransferase, EC 2.4.2.18
   anthranilate + 5-Phospho-alpha-D-ribose 1-diphosphate => Diphosphate + N-(5-Phospho-D-ribosyl)anthranilate  (cytosol)
   Genes: WP_006477042.1 or BCPG_RS06435

7. phosphoribosylanthranilate isomerase, EC 5.3.1.24
   N-(5-Phospho-D-ribosyl)anthranilate <=> 1-(2-Carboxyphenylamino)-1-deoxy-D-ribulose 5-phosphate  (cytosol)
   Genes: BCPG_RS19065

8. indole-3-glycerol-phosphate synthase, EC 4.1.1.48
   1-(2-Carboxyphenylamino)-1-deoxy-D-ribulose 5-phosphate + proton => C-(3-Indolyl)-glycerol 3-phosphate + Carbon dioxide + Water  (cytosol)
   Genes: BCPG_RS06440

9. tryptophan synthase (indoleglycerol phosphate), EC 4.2.1.20
   C-(3-Indolyl)-glycerol 3-phosphate + L-serine => Glyceraldehyde 3-phosphate + Water + L-tryptophan  (cytosol)
   Genes: (BCPG_RS19060 and BCPG_RS19050) or BCPG_RS07125

10. (1S,2R)-1-C-(indol-3-yl)glycerol 3-phosphate, EC 4.2.1.20
   C-(3-Indolyl)-glycerol 3-phosphate <=> Glyceraldehyde 3-phosphate + Indole  (cytosol)
   Genes: (BCPG_RS19060 and BCPG_RS19050) or BCPG_RS07125

11. tryptophan synthase (indole), EC 4.2.1.122, 4.2.1.20
   Indole + L-serine => Water + L-tryptophan  (cytosol)
   Genes: (BCPG_RS19050 and BCPG_RS19060) or BCPG_RS07125

12. L-Tryptophan Decarboxy-Lyase, EC 4.1.1.28
   proton + L-tryptophan => Carbon dioxide + Tryptamine  (cytosol)
   Genes: BCPG_RS22090 or (WP_006478119.1 or BCPG_RS12390)

13. Tryptophan 2-monooxygenase, EC 1.13.12.3
   O2 + L-tryptophan => Carbon dioxide + Water + Indole-3-acetamide  (cytosol)
   Genes: WP_012338930.1 or BCPG_RS22740

14. L-Tryptophan:Oxygen 2, 3-Oxidoreductase (Decyclizing), EC 1.13.11.11, 1.13.11.52
   O2 + L-tryptophan => N-formyl-L-kynurenine  (cytosol)
   Genes: (WP_006477989.1 or BCPG_RS11675) or (WP_006477989.1 or BCPG_RS11675)

15. N-Formyl-L-Kynurenine Amidohydrolase, EC 3.5.1.9
   N-formyl-L-kynurenine + Water => L-kynurenine + Formate + proton  (cytosol)
   Genes: BCPG_RS11685 or BCPG_RS15185

16. anthranilate synthase 2, EC 4.1.3.27
   chorismate + Ammonium => anthranilate + Water + proton + Pyruvate  (cytosol)
   Genes: (BCPG_RS06430 and BCPG_RS06425) or (BCPG_RS24595 or WP_006480320.1)

17. 5-(2-Formylethyl)-4,6-dihydroxypicolinate: NADP+ Oxidoreductase
   5-(beta-Formylethyl)-4,6-dihydroxypicolinate + Water + Nicotinamide adenine dinucleotide phosphate <=> 5-(beta-Carboxyethyl)-4,6-dihydroxypicolinate + 2 proton + Nicotinamide adenine dinucleotide phosphate - reduced  (cytosol)
   Genes: BCPG_RS19085 or WP_012338485.1

18. 5-(2-Formylethyl)-4,6-dihydroxypicolinate: NAD+ Oxidoreductase
   5-(beta-Formylethyl)-4,6-dihydroxypicolinate + Water + Nicotinamide adenine dinucleotide <=> 5-(beta-Carboxyethyl)-4,6-dihydroxypicolinate + 2 proton + Nicotinamide adenine dinucleotide - reduced  (cytosol)
   Genes: WP_012338485.1 or BCPG_RS19085

19. 3-Hydroxy-L-glutamate 1-carboxy-lyase
   3-Hydroxy-L-glutamate + proton <=> 4-Amino-3-hydroxybutanoate + Carbon dioxide  (cytosol)
   Genes: BCPG_RS16395

20. 5-Hydroxykynurenine:2-oxoglutarate aminotransferase
   2-Oxocarboxylate + 5-hydroxykynurenine <=> 4-(2-Amino-5-hydroxyphenyl)-2,4-dioxobutanoate + Amino acid + proton  (cytosol)
   Genes: WP_023477026.1

21. 3-Hydroxy-L-Kynurenine Hydrolase, EC 3.7.1.3
   Water + 3-hydroxy-L-kynurenine => 3-hydroxyanthranilate + L-alanine  (cytosol)
   Genes: WP_006477990.1 or BCPG_RS11680

22. Catalase, EC 1.11.1.6
   2 3-hydroxyanthranilate + 4 O2 => Cinnavalininate + 2 Hydrogen peroxide + 4 proton + 2 superoxide  (cytosol)
   Genes: WP_006479961.1 or WP_034174635.1 or WP_006479391.1 or BCPG_RS19360 or BCPG_RS05500 or BCPG_RS22425 or BCPG_RS07375 or BCPG_RS30980

Genes: BCPG_RS12390, WP_006478119.1, WP_006480867.1, WP_034174790.1, BCPG_RS15085, BCPG_RS10730, WP_006481441.1, BCPG_RS31210, BCPG_RS30830, BCPG_RS15665, BCPG_RS10980, WP_006477849.1, WP_006478699.1, WP_006481503.1, WP_034174666.1, BCPG_RS25240, BCPG_RS20695, WP_006477032.1, WP_006478594.1, WP_034174139.1, WP_006480432.1, WP_006477042.1, BCPG_RS06435, BCPG_RS06430, BCPG_RS06425, BCPG_RS24595, WP_006480320.1, BCPG_RS19085, WP_012338485.1, BCPG_RS11685, BCPG_RS15185, BCPG_RS16395, WP_023477026.1, WP_006477990.1, BCPG_RS11680, WP_006479961.1, WP_034174635.1, WP_006479391.1, BCPG_RS19360, BCPG_RS05500, BCPG_RS22425, BCPG_RS07375, BCPG_RS30980, BCPG_RS06440, BCPG_RS22090, WP_012338930.1, BCPG_RS22740, BCPG_RS19065, WP_006477989.1, BCPG_RS11675, BCPG_RS19060, BCPG_RS19050, BCPG_RS07125